Galactose metabolism in Homo sapiens
Subsystem of blankName (saracardoso/Metabolic_Models), a genome-scale metabolic model of Homo sapiens. It holds 21 reactions and 29 genes.

1. MAR04130, EC 2.7.1.6
   ATP + galactose => ADP + alpha-D-galactose-1-phosphate + H+  (cytosol)
   Genes: GALK1 or GALK2

2. MAR04131, EC 2.7.7.12
   glucose-1-phosphate + UDP-galactose <=> alpha-D-galactose-1-phosphate + UDP-glucose  (cytosol)
   Genes: GALT

3. MAR08767, EC 2.7.7.12
   alpha-D-galactose-1-phosphate + H+ + UTP => PPi + UDP-galactose  (cytosol)
   Genes: GALT

4. MAR04128, EC 5.1.3.2
   UDP-galactose <=> UDP-glucose  (cytosol)
   Genes: GALE
   Evidence: PMID 191453, 845161

5. MAR04132, EC 2.7.7.12
   galactose-1-phosphate + UDP-glucose => glucose-1-phosphate + UDP-galactose  (cytosol)
   Genes: GALT
   Evidence: PMID 10993714

6. MAR03944, EC 2.7.7.9
   glucose-1-phosphate + H+ + UTP => PPi + UDP-glucose  (cytosol)
   Genes: UGP2
   Evidence: PMID 223665, 4433565, 4436332, 6318818, 6320876, 8612650

7. MAR04303, EC 3.2.1.10, 3.2.1.20, 3.2.1.48
   H2O + sucrose => fructose + glucose  (extracellular)
   Genes: SI or GAA or GANC or MGAM
   Evidence: PMID 12055199

8. MAR04832, EC 3.2.1.23
   3-keto-beta-D-galactose + glucose => 3-ketolactose + H2O  (extracellular)
   Genes: LCT and GLB1L and GLB1 and TMPPE
   Evidence: PMID 3109378 Closed in the default model.

9. MAR04831, EC 1.1.99.13
   lactose + NAD+ <=> 3-ketolactose + H+ + NADH  (extracellular)

10. MAR04414, EC 2.7.1.6
   ATP + galactose => ADP + galactose-1-phosphate + H+  (cytosol)
   Genes: GALK1 or GALK2 or FAM227B
   Evidence: PMID 8908517

11. MAR04415, EC 3.2.1.23, 3.2.1.108
   H2O + lactose => galactose + glucose  (extracellular)
   Genes: LCT and GLB1L and GLB1 and TMPPE
   Evidence: PMID 6786877 Closed in the default model.

12. MAR04416, EC 3.2.1.22, 3.2.1.23
   galactosylglycerol + H2O => galactose + glycerol  (extracellular)
   Genes: GLA or GLB1 or RPL36A
   Evidence: PMID 3569296

13. MAR07674, EC 2.4.1.22
   glucose + UDP-galactose => H+ + lactose + UDP  (Golgi apparatus)
   Genes: B4GALT1 or B4GALT2 or LALBA Closed in the default model.

14. MAR08761, EC 2.7.1.3
   ATP + D-tagatose => ADP + D-tagatose-6-phosphate + H+  (cytosol)
   Genes: KHK

15. MAR04774, EC 2.7.1.11
   CDP + H+ + tagatose-1,6-bisphosphate <=> CTP + D-tagatose-6-phosphate  (cytosol)
   Genes: PFKP or PFKL or PFKM
   Evidence: PMID 131802, 1810251, 193556, 2987258, 6091737

16. MAR04775, EC 2.7.1.11
   D-tagatose-6-phosphate + ITP <=> H+ + IDP + tagatose-1,6-bisphosphate  (cytosol)
   Genes: PFKP or PFKL or PFKM
   Evidence: PMID 131802, 1810251

17. MAR08762, EC 4.1.2.13
   D-tagatose-6-phosphate <=> DHAP + glyceraldehyde  (cytosol)
   Genes: ALDOC or ALDOB or ALDOA or LOC112694756

18. D-Tagatose 1-Phosphate D-Glyceraldehyde-3-Phosphate-Lyase, EC 4.1.2.13
   D-Tagatose 1-Phosphate <=> DHAP + glyceraldehyde  (cytosol)
   Genes: ALDOB
   Evidence: PMID 2996495, 6284103, 6298387

19. MAR08764, EC 3.2.1.108
   H2O + lactose => galactose + glucose  (lysosome)
   Genes: LCT Closed in the default model.

20. MAR08766, EC 1.1.1.21
   galactose + H+ + NADPH <=> galactitol + NADP+  (cytosol)
   Genes: AKR1B1 or AKR1B10

21. Ketohexokinase (D-Tagatose), EC 2.7.1.3
   ATP + D-tagatose => ADP + H+ + D-Tagatose 1-Phosphate  (cytosol)
   Genes: KHK
   Evidence: PMID 2996495, 6284103, 6298387

Genes: UGP2, GALE, GALK1, GALK2, GALT, SI, GAA, GANC, MGAM, FAM227B, LCT, GLB1L, GLB1, TMPPE, GLA, RPL36A, PFKP, PFKL, PFKM, B4GALT1, B4GALT2, LALBA, KHK, ALDOC, ALDOB, ALDOA, LOC112694756, AKR1B1, AKR1B10